One subsystem of 1958820.0 (lanl/friendlyNets), a genome-scale metabolic model of Bacteroidales bacterium Phil12: 11 reactions and 7 genes.
The model file names no subsystems; reactions are grouped by the subsystem or pathway that their identifiers have in BiGG, VMH, KEGG or MetaCyc, so a group may be only a fragment of its pathway.

1. L-Tyrosine:2-oxoglutarate aminotransferase, EC 2.6.1.1, 2.6.1.5, 2.6.1.57
   2-Oxoglutarate + L-Tyrosine ⇌ L-Glutamate + p-hydroxyphenylpyruvate  (cytosol)
   Genes: MDA3822696.1 or MDA3823045.1 or MDA3823002.1

2. all-trans-octaprenyl-diphosphate:4-hydroxybenzoate 3-octaprenyltransferase, EC 2.5.1.-, 2.5.1.39
   4-Hydroxybenzoate + Farnesylfarnesylgeraniol → 3-Octaprenyl-4-hydroxybenzoate + PPi + H+  (cytosol)

3. Chorismate hydroxymutase, EC 5.4.4.2, 5.4.99.6
   Chorismate → Isochorismate  (cytosol)

4. 2-succinyl-5-enolpyruvyl-6-hydroxy-3-cyclohexene-1-carboxylate synthase, EC 2.2.1.9
   2-Oxoglutarate + H+ + Isochorismate → 2-Succinyl-5-enolpyruvyl-6-hydroxy-3-cyclohexene-1-carboxylate + CO2  (cytosol)
   Genes: MDA3821610.1

5. 2-succinyl-6-hydroxy-2,4-cyclohexadiene-1-carboxylate synthase, EC 4.2.99.20
   2-Succinyl-5-enolpyruvyl-6-hydroxy-3-cyclohexene-1-carboxylate → Pyruvate + SHCHC  (cytosol)

6. (1R,6R)-6-hydroxy-2-succinylcyclohexa-2,4-diene-1-carboxylate hydrolyase (2-succinylbenzoate-forming), EC 4.2.1.113
   SHCHC → H2O + Succinylbenzoate  (cytosol)
   Genes: MDA3822323.1

7. O-Succinylbenzoate:CoA ligase (AMP-forming), EC 6.2.1.26
   Succinylbenzoate + ATP + CoA → PPi + AMP + H+ + Succinylbenzoyl-CoA  (cytosol)
   Genes: MDA3822322.1

8. 4-(2-carboxyphenyl)-4-oxobutanoyl-CoA dehydratase (cyclizing), EC 4.1.3.36
   H+ + Succinylbenzoyl-CoA → 1,4-Dihydroxy-2-naphthoyl-CoA + H2O  (cytosol)
   Genes: MDA3821460.1

9. rxn03396, EC 1.14.13.-
   2-Octaprenyl-6-methoxyphenol + NADPH + O2 → H2O + NADP + H+ + 2-Octaprenyl-6-methoxy-1,4-benzoquinone  (cytosol)

10. rxn03397_c0, EC 2.1.1.201
   2-Octaprenyl-6-methoxy-1,4-benzoquinone + S-Adenosyl-L-methionine → 2-Octaprenyl-3-methyl-6-methoxy-1,4-benzoquinone + S-Adenosyl-homocysteine + H+  (cytosol)

11. 2-Octaprenyl-3-methyl-6-methoxy-1,4-benzoquinone ,NADPH2:oxygen oxidoreductase, EC 1.14.13.-
   NADPH + O2 + H+ + 2-Octaprenyl-3-methyl-6-methoxy-1,4-benzoquinone → 2-Octaprenyl-3-methyl-5-hydroxy-6-methoxy-1,4-benzoquinone + H2O + NADP  (cytosol)

Genes: MDA3822696.1, MDA3823045.1, MDA3823002.1, MDA3821610.1, MDA3821460.1, MDA3822322.1, MDA3822323.1

Subsystem: Ubiquinone and other terpenoid-quinone biosynthesis